Generic genome-scale metabolic model of Homo sapiens (vttresearch/Comp2GPR): Sulfur metabolism
Organism: Homo sapiens
3 reactions and 2 genes.
The model file names no subsystems; reactions are grouped by the subsystem or pathway that their identifiers have in BiGG, VMH, KEGG or MetaCyc, so a group may be only a fragment of its pathway.

1. Sulfite:oxygen oxidoreductase, EC 1.8.3.1
   H2O + O2 + sulfite => H2O2 + sulfate  (mitochondria)
   Genes: SUOX
   Evidence: PMID 12763039, 16475804, 17459792

2. sulfotransferase (thioredoxin), EC 2.8.2.-
   PAPS + thioredoxin => 2 H+ + oxidized thioredoxin + PAP + sulfite  (cytosol)
   Genes: SULT1A3

3. sulfite:ferricytochrome-c oxidoreductase, EC 1.8.2.1
   2 ferricytochrome C [mitochondria] + H2O [cytosol] + sulfite [cytosol] => 2 ferrocytochrome C [mitochondria] + 2 H+ [cytosol] + sulfate [cytosol]
   Genes: SUOX
   Evidence: PMID 17459792

Genes: SUOX, SULT1A3